Peptidoglycan biosynthesis in Gardnerella vaginalis
Subsystem of 2702.497 (emmamglass/bacterialvaginosis_interactions), a genome-scale metabolic model of Gardnerella vaginalis. It holds 8 reactions and 6 genes.
The model file names no subsystems; reactions are grouped by the subsystem or pathway that their identifiers have in BiGG, VMH, KEGG or MetaCyc, so a group may be only a fragment of its pathway.
The model names genes by KEGG entries, such as gva:HMPREF0424_1105. These are probably homologs, not this organism's own genes.

- UDP-N-acetylmuramoyl-L-alanyl-D-glutamyl-L-lysine + ATP + Ala-Ala <-> UDP-N-acetylmuramoyl-L-alanyl-D-glutamyl-L-lysyl-D-alanyl-D-alanine + ADP + Phosphate + H+ in the cytosol. Udp-N-Acetylmuramoyl-L-Alanyl-D-Glutamyl-L-Lysine:Alanyl-D-Alanine Ligase (Adp-Forming) (EC 6.3.2.10), encoded by gva:HMPREF0424_1105 or slac:SKTS_14590.
- Bactoprenyl diphosphate + H2O -> Phosphate + 2 H+ + Undecaprenylphosphate in the cytosol. Undecaprenyl-diphosphate phosphohydrolase (EC 3.6.1.27), encoded by slu:KE3_1649.
- UDPMurAc(oyl-L-Ala-D-gamma-Glu-L-Lys-D-Ala-D-Ala) + Undecaprenylphosphate <-> MurAc(oyl-L-Ala-D-gamma-Glu-L-Lys-D-Ala-D-Ala)-diphospho- undecaprenol + UMP in the cytosol. Udpmurac(Oyl-L-Ala-D-Gamma-Glu-L-Lys-D-Ala-D-Ala):Undecaprenyl-Phosphate Phospho-N-Acetylmuramoyl-Pentapeptide-Transferase (EC 2.7.8.13), encoded by gva:HMPREF0424_1104.
- Undecaprenylphosphate + UDP-N-acetylmuramoyl-L-alanyl-D-glutamyl-6-carboxy-L-lysyl-D-alanyl- D-alanine <-> Undecaprenyl-diphospho-N-acetylmuramoyl-L-alanyl-D-glutamyl-meso-2-6-diaminopimeloyl-D-alanyl-D-alanine + UMP in the cytosol. Udp-N-Acetylmuramoyl-L-Alanyl-Gamma-D-Glutamyl-Meso-2,6-Diaminopimeloyl-D-Alanyl-D-Alanine:Undecaprenyl-Phosphate Phospho-N-Acetylmuramoyl-Pentapeptide-Transferase (EC 2.7.8.13), encoded by gva:HMPREF0424_1104.
- Undecaprenyl-diphospho-N-acetylmuramoyl-L-alanyl-D-glutamyl-meso-2-6-diaminopimeloyl-D-alanyl-D-alanine + UDP-N-acetylglucosamine <-> Undecaprenyl-diphospho-N-acetylmuramoyl--N-acetylglucosamine-L-ala-D-glu-meso-2-6-diaminopimeloyl-D-ala-D-ala + UDP in the cytosol. Udp-N-Acetyl-D-Glucosamine:Undecaprenyl-Diphospho-N-Acetylmuramoyl-L-Alanyl-Gamma-D-Glutamyl-Meso-2,6-Diaminopimeloyl-D-Alanyl-D-Alanine 4-Beta-N-Acetylglucosaminlytransferase (EC 2.4.1.227), encoded by gva:HMPREF0424_1101 or lxy:O159_16300.
- UDP-N-acetylglucosamine + MurAc(oyl-L-Ala-D-gamma-Glu-L-Lys-D-Ala-D-Ala)-diphospho- undecaprenol <-> Undecaprenyl-diphospho-N-acetylmuramoyl-(N-acetylglucosamine)-L-alanyl-gamma-D-glutamyl-L-lysyl-D-alanyl-D-alanine + UDP in the cytosol. Udp-N-Acetyl-D-Glucosamine:N-Acetyl-Alpha-D-Muramyl(Oyl-L-Ala-Gamma-D-Glu-L-Lys-D-Ala-D-Ala)-Diphosphoundecaprenol 4-Beta-N-Acetylglucosaminlytransferase (EC 2.4.1.227), encoded by gva:HMPREF0424_1101 or lxy:O159_16300.
- ATP + L-Lysine + UDP-N-acetylmuramoyl-L-alanyl-D-glutamate -> UDP-N-acetylmuramoyl-L-alanyl-gamma-D-glutamyl-L-lysine + ADP + Phosphate + H+ in the cytosol. UDP-N-acetylmuramoyl-L-alanyl-D-glutamate:L-lysine ligase (EC 6.3.2.7), no gene assigned.
- ATP + Ala-Ala + UDP-N-acetylmuramoyl-L-alanyl-gamma-D-glutamyl-L-lysine -> UDPMurAc(oyl-L-Ala-D-gamma-Glu-L-Lys-D-Ala-D-Ala) + ADP + Phosphate + H+ in the cytosol. UDP-N-acetylmuramoyl-L-alanyl-D-glutamyl-L-lysine:alanyl-D-alanine (EC 6.3.2.10), no gene assigned.